One subsystem of C_beijerinckii_791 (DriesClose/Validation-PaRMMoSaHN), a genome-scale metabolic model of an organism or community that the file does not name: 3 reactions and 4 genes.

1. Formate:NADP+ oxidoreductase, EC 1.17.1.10
   NADP + Formate -> CO2 + NADPH  (cytosol)
   Genes: HFBJIN_10270 or HFBJIN_19340

2. carbon monoxide dehydrogenase/acetyl-CoA synthase (CODH/ACS), EC 1.2.7.4
   H+ + Acetyl-CoA + H4MPT -> CoA + CO + 5-Methyl-H4MPT  (cytosol)
   Genes: HFBJIN_15695 or HFBJIN_26120 Closed in the default model.

3. carbon-monoxide,water:ferredoxin oxidoreductase, EC 1.2.7.4
   H2O + CO + 2 Oxidizedferredoxin <-> 3 H+ + CO2 + 2 Reducedferredoxin  (cytosol)
   Genes: HFBJIN_15695 or HFBJIN_26120

Subsystem: carbon tetrachloride degradation II